A KEGG organism pathway
Organism: Streptomyces sp. NL15-2K (Prokaryotes > Bacteria > Actinomycetota > Streptomyces)
The steps and any description are KEGG's general ones. This genome's genes are matched to them by orthology.

## Reaction sequence 1
(1) Pyruvate => (S)-2-Acetolactate. (S)-2-Acetolactate + CO2 <=> 2 Pyruvate (R00226, EC 2.2.1.6). Catalysed by acetolactate synthase I/II/III large subunit: Q4V64_18350, Q4V64_37250; acetolactate synthase I/III small subunit: ilvN (Q4V64_37255).
(2) (S)-2-Acetolactate <=> 3-Hydroxy-3-methyl-2-oxobutanoic acid (R05071, EC 1.1.1.86). Catalysed by ketol-acid reductoisomerase: ilvC (Q4V64_37260).
(3) 3-Hydroxy-3-methyl-2-oxobutanoic acid => (R)-2,3-Dihydroxy-3-methylbutanoate. (R)-2,3-Dihydroxy-3-methylbutanoate + NADP+ <=> 3-Hydroxy-3-methyl-2-oxobutanoic acid + NADPH + H+ (R04440, EC 1.1.1.86). Catalysed by ketol-acid reductoisomerase: ilvC.
  Alternative to steps 2-3: (S)-2-Acetolactate => (R)-2,3-Dihydroxy-3-methylbutanoate. (R)-2,3-Dihydroxy-3-methylbutanoate + NADP+ <=> (S)-2-Acetolactate + NADPH + H+ (R04439, EC 1.1.1.86). Catalysed by ketol-acid reductoisomerase: ilvC.
(4) (R)-2,3-Dihydroxy-3-methylbutanoate => 3-Methyl-2-oxobutanoic acid. (R)-2,3-Dihydroxy-3-methylbutanoate <=> 3-Methyl-2-oxobutanoic acid + H2O (R04441, EC 4.2.1.9). Catalysed by dihydroxy-acid dehydratase: ilvD (Q4V64_29920).
(5) 3-Methyl-2-oxobutanoic acid <=> L-Valine. L-Valine + 2-Oxoglutarate <=> 3-Methyl-2-oxobutanoic acid + L-Glutamate (R01214, EC 2.6.1.42). Catalysed by branched-chain amino acid aminotransferase: Q4V64_09465, Q4V64_37355.
(6) New starting compound: 2-Oxobutanoate => (S)-2-Aceto-2-hydroxybutanoate. Pyruvate + 2-Oxobutanoate <=> (S)-2-Aceto-2-hydroxybutanoate + CO2 (R08648, EC 2.2.1.6). Catalysed by acetolactate synthase I/II/III large subunit: Q4V64_18350, Q4V64_37250; acetolactate synthase I/III small subunit: ilvN.
(7) (S)-2-Aceto-2-hydroxybutanoate <=> (R)-3-Hydroxy-3-methyl-2-oxopentanoate (R05069, EC 1.1.1.86). Catalysed by ketol-acid reductoisomerase: ilvC.
(8) (R)-3-Hydroxy-3-methyl-2-oxopentanoate => (R)-2,3-Dihydroxy-3-methylpentanoate. (R)-2,3-Dihydroxy-3-methylpentanoate + NADP+ <=> (R)-3-Hydroxy-3-methyl-2-oxopentanoate + NADPH + H+ (R05068, EC 1.1.1.86). Catalysed by ketol-acid reductoisomerase: ilvC.
(9) (R)-2,3-Dihydroxy-3-methylpentanoate => (S)-3-Methyl-2-oxopentanoic acid. (R)-2,3-Dihydroxy-3-methylpentanoate <=> (S)-3-Methyl-2-oxopentanoic acid + H2O (R05070, EC 4.2.1.9). Catalysed by dihydroxy-acid dehydratase: ilvD.
(10) (S)-3-Methyl-2-oxopentanoic acid <=> L-Isoleucine. L-Isoleucine + 2-Oxoglutarate <=> (S)-3-Methyl-2-oxopentanoic acid + L-Glutamate (R02199, EC 2.6.1.42). Catalysed by branched-chain amino acid aminotransferase: Q4V64_09465, Q4V64_37355.

## Reaction sequence 2
(1) Oxaloacetate + Acetyl-CoA => Citrate. Citrate + CoA <=> Acetyl-CoA + H2O + Oxaloacetate (R00351, EC 2.3.3.1). Catalysed by citrate synthase: Q4V64_17985, Q4V64_22955.
(2) Citrate => Isocitrate. Citrate <=> cis-Aconitate + H2O (R01325, EC 4.2.1.3). Catalysed by aconitate hydratase: Q4V64_02805, acnA (Q4V64_39685). Then: Isocitrate <=> cis-Aconitate + H2O (R01900, EC 4.2.1.3). Catalysed by aconitate hydratase: Q4V64_02805, acnA. Alternatively: Citrate <=> Isocitrate (R01324, EC 4.2.1.3). Catalysed by aconitate hydratase: Q4V64_02805, acnA.
(3) Isocitrate => 2-Oxoglutarate. Isocitrate + NADP+ <=> Oxalosuccinate + NADPH + H+ (R01899, EC 1.1.1.42). Catalysed by isocitrate dehydrogenase: Q4V64_05600. Then: Oxalosuccinate <=> 2-Oxoglutarate + CO2 (R00268, EC 1.1.1.42). Catalysed by isocitrate dehydrogenase: Q4V64_05600. Alternatively: Isocitrate + NADP+ <=> 2-Oxoglutarate + CO2 + NADPH + H+ (R00267, EC 1.1.1.42). Catalysed by isocitrate dehydrogenase: Q4V64_05600.

## Reaction sequence 3
(1) L-Glutamate => N-Acetyl-L-glutamate. Acetyl-CoA + L-Glutamate <=> CoA + N-Acetyl-L-glutamate (R00259, EC 2.3.1.1). Catalysed by amino-acid N-acetyltransferase: Q4V64_29785; glutamate N-acetyltransferase / amino-acid N-acetyltransferase: argJ (Q4V64_09675); N-acetylglutamate synthase: Q4V64_34450.
(2) N-Acetyl-L-glutamate => N-Acetyl-L-glutamate 5-phosphate. ATP + N-Acetyl-L-glutamate <=> ADP + N-Acetyl-L-glutamate 5-phosphate (R02649, EC 2.7.2.8). Catalysed by acetylglutamate kinase: argB (Q4V64_09670).
(3) N-Acetyl-L-glutamate 5-phosphate => N-Acetyl-L-glutamate 5-semialdehyde. N-Acetyl-L-glutamate 5-semialdehyde + Orthophosphate + NADP+ <=> N-Acetyl-L-glutamate 5-phosphate + NADPH + H+ (R03443, EC 1.2.1.38). Catalysed by N-acetyl-gamma-glutamyl-phosphate reductase: argC (Q4V64_09680).
(4) N-Acetyl-L-glutamate 5-semialdehyde => N-Acetylornithine. N-Acetylornithine + 2-Oxoglutarate <=> N-Acetyl-L-glutamate 5-semialdehyde + L-Glutamate (R02283, EC 2.6.1.11). Catalysed by acetylornithine/N-succinyldiaminopimelate aminotransferase: Q4V64_09665.
(5) N-Acetylornithine => L-Ornithine. N-Acetylornithine + L-Glutamate <=> L-Ornithine + N-Acetyl-L-glutamate (R02282, EC 2.3.1.35). Catalysed by glutamate N-acetyltransferase / amino-acid N-acetyltransferase: argJ.

## Reaction sequence 4
(1) 3-Methyl-2-oxobutanoic acid + Acetyl-CoA => alpha-Isopropylmalate. alpha-Isopropylmalate + CoA <=> Acetyl-CoA + 3-Methyl-2-oxobutanoic acid + H2O (R01213, EC 2.3.3.13). Catalysed by 2-isopropylmalate synthase: Q4V64_00500, leuA (Q4V64_16290), cimA (Q4V64_37365).
(2) alpha-Isopropylmalate => (2R,3S)-3-Isopropylmalate. alpha-Isopropylmalate <=> 2-Isopropylmaleate + H2O (R03968, EC 4.2.1.33). Catalysed by 3-isopropylmalate/(R)-2-methylmalate dehydratase large subunit: leuC (Q4V64_37545); 3-isopropylmalate/(R)-2-methylmalate dehydratase small subunit: leuD (Q4V64_37550). Then: (2R,3S)-3-Isopropylmalate <=> 2-Isopropylmaleate + H2O (R04001, EC 4.2.1.33). Catalysed by 3-isopropylmalate/(R)-2-methylmalate dehydratase large subunit: leuC; 3-isopropylmalate/(R)-2-methylmalate dehydratase small subunit: leuD.
(3) (2R,3S)-3-Isopropylmalate => 4-Methyl-2-oxopentanoate. (2R,3S)-3-Isopropylmalate + NAD+ <=> (2S)-2-Isopropyl-3-oxosuccinate + NADH + H+ (R04426, EC 1.1.1.85). Catalysed by 3-isopropylmalate dehydrogenase: Q4V64_37350. Then: 4-Methyl-2-oxopentanoate + CO2 <=> (2S)-2-Isopropyl-3-oxosuccinate (R01652). Non-enzymatic.

## Reaction sequence 5
(1) L-Aspartate => 4-Phospho-L-aspartate. ATP + L-Aspartate <=> ADP + 4-Phospho-L-aspartate (R00480, EC 2.7.2.4). Catalysed by aspartate kinase: Q4V64_28705.
(2) 4-Phospho-L-aspartate => L-Aspartate 4-semialdehyde. L-Aspartate 4-semialdehyde + Orthophosphate + NADP+ <=> 4-Phospho-L-aspartate + NADPH + H+ (R02291, EC 1.2.1.11). Catalysed by aspartate-semialdehyde dehydrogenase: Q4V64_17195, Q4V64_28710.
(3) L-Aspartate 4-semialdehyde => L-2,4-Diaminobutanoate. L-Glutamate + L-Aspartate 4-semialdehyde <=> 2-Oxoglutarate + L-2,4-Diaminobutanoate (R06977, EC 2.6.1.76). Catalysed by diaminobutyrate-2-oxoglutarate transaminase: ectB (Q4V64_00575), ectB (Q4V64_11590), Q4V64_38785.
(4) L-2,4-Diaminobutanoate => N(gamma)-Acetyldiaminobutyrate. L-2,4-Diaminobutanoate + Acetyl-CoA <=> N(gamma)-Acetyldiaminobutyrate + CoA (R06978, EC 2.3.1.178). Catalysed by L-2,4-diaminobutyric acid acetyltransferase: ectA (Q4V64_11585).
(5) N(gamma)-Acetyldiaminobutyrate => Ectoine. N(gamma)-Acetyldiaminobutyrate <=> H2O + Ectoine (R06979, EC 4.2.1.108). Catalysed by L-ectoine synthase: Q4V64_11595.

## Reaction sequence 6 (genes listed for only part of it)
(1) Pyruvate => (R)-2-Methylmalate. Reaction R07399. No gene is listed for this step.
(2) (R)-2-Methylmalate => 2-Methylmaleate. (R)-2-Methylmalate <=> 2-Methylmaleate + H2O (R03896, EC 4.2.1.35). Catalysed by 3-isopropylmalate/(R)-2-methylmalate dehydratase large subunit: leuC; 3-isopropylmalate/(R)-2-methylmalate dehydratase small subunit: leuD.
(3) 2-Methylmaleate => D-erythro-3-Methylmalate. 2-Methylmaleate + H2O <=> D-erythro-3-Methylmalate (R03898, EC 4.2.1.35). Catalysed by 3-isopropylmalate/(R)-2-methylmalate dehydratase large subunit: leuC; 3-isopropylmalate/(R)-2-methylmalate dehydratase small subunit: leuD.
(4) D-erythro-3-Methylmalate => 2-Oxobutanoate. 2-Oxobutanoate + CO2 + NADH + H+ <=> D-erythro-3-Methylmalate + NAD+ (R00994, EC 1.1.1.85). Catalysed by 3-isopropylmalate dehydrogenase: Q4V64_37350.

## Further reactions
  2-Oxoglutarate <=> L-Glutamate. L-Alanine + 2-Oxoglutarate <=> Pyruvate + L-Glutamate (R00258, EC 2.6.1.2). Catalysed by alanine-synthesizing transaminase: Q4V64_33250, Q4V64_41845.
  Links 2-Oxoglutarate + L-Phenylalanine and L-Glutamate + Phenylpyruvate. L-Phenylalanine + 2-Oxoglutarate <=> Phenylpyruvate + L-Glutamate (R00694, EC 2.6.1.1). Catalysed by aspartate aminotransferase: Q4V64_31075.
  Links 2-Oxoglutarate + L-Tyrosine and L-Glutamate + 3-(4-Hydroxyphenyl)pyruvate. L-Tyrosine + 2-Oxoglutarate <=> 3-(4-Hydroxyphenyl)pyruvate + L-Glutamate (R00734, EC 2.6.1.1). Catalysed by aspartate aminotransferase: Q4V64_31075.
  2-Oxoglutarate => Succinyl-CoA. 2 Reduced ferredoxin + Succinyl-CoA + CO2 + 2 H+ <=> 2 Oxidized ferredoxin + 2-Oxoglutarate + CoA (R01197, EC 1.2.7.11, 1.2.7.3). Catalysed by 2-oxoglutarate/2-oxoacid ferredoxin oxidoreductase subunit alpha: Q4V64_30905; 2-oxoglutarate/2-oxoacid ferredoxin oxidoreductase subunit beta: Q4V64_30900.
  2-Oxoglutarate => Succinyl-CoA. 2-Oxoglutarate + CoA + NAD+ <=> Succinyl-CoA + CO2 + NADH + H+ (R08549, EC 1.2.1.105). Catalysed by dihydrolipoyl dehydrogenase: lpdA (Q4V64_13540), lpdA (Q4V64_14125); multifunctional 2-oxoglutarate metabolism enzyme: Q4V64_35245.
  2-Oxoadipate => Glutaryl-CoA. 2-Oxoadipate + CoA + NAD+ <=> Glutaryl-CoA + CO2 + NADH + H+ (R01933, EC 1.2.1.-). Catalysed by dihydrolipoyl dehydrogenase: lpdA.
  2-Oxoadipate <=> L-2-Aminoadipate. L-2-Aminoadipate + 2-Oxoglutarate <=> 2-Oxoadipate + L-Glutamate (R01939, EC 2.6.1.39). Catalysed by 2-aminoadipate transaminase: Q4V64_24600, Q4V64_30090.
  Pyruvate => Acetyl-CoA. Pyruvate + CoA + NAD+ <=> Acetyl-CoA + CO2 + NADH + H+ (R00209, EC 1.2.1.104). Catalysed by pyruvate dehydrogenase E1 component subunit alpha: pdhA (Q4V64_43360); pyruvate dehydrogenase E1 component subunit beta: Q4V64_43355; pyruvate dehydrogenase E1 component: aceE (Q4V64_13560), aceE (Q4V64_15050); dihydrolipoyl dehydrogenase: lpdA; pyruvate dehydrogenase E2 component (dihydrolipoyllysine-residue acetyltransferase): sucB (Q4V64_13545), Q4V64_43350, Q4V64_49075.
  Pyruvate => Acetyl-CoA. 2 Reduced ferredoxin + Acetyl-CoA + CO2 + 2 H+ <=> 2 Oxidized ferredoxin + Pyruvate + CoA (R01196, EC 1.2.7.11). Catalysed by 2-oxoglutarate/2-oxoacid ferredoxin oxidoreductase subunit alpha: Q4V64_30905; 2-oxoglutarate/2-oxoacid ferredoxin oxidoreductase subunit beta: Q4V64_30900.
  3-Methyl-2-oxobutanoic acid => 2-Methylpropanoyl-CoA. 3-Methyl-2-oxobutanoic acid + CoA + NAD+ <=> 2-Methylpropanoyl-CoA + CO2 + NADH + H+ (R01210, EC 1.2.1.25). Catalysed by 2-oxoisovalerate dehydrogenase E1 component subunit alpha: pdhA (Q4V64_26160), pdhA (Q4V64_26265), Q4V64_47560; 2-oxoisovalerate dehydrogenase E1 component subunit beta: Q4V64_26165, Q4V64_26270; dihydrolipoyl dehydrogenase: lpdA; 2-oxoisovalerate dehydrogenase E2 component (dihydrolipoyl transacylase): Q4V64_26170, Q4V64_26275, Q4V64_47550.
  2-Oxobutanoate <=> (S)-2-Aminobutanoate. (S)-2-Aminobutanoate + 2-Oxoglutarate <=> 2-Oxobutanoate + L-Glutamate (R10991, EC 2.6.1.42). Catalysed by branched-chain amino acid aminotransferase: Q4V64_09465, Q4V64_37355.
  (S)-3-Methyl-2-oxopentanoic acid => (S)-2-Methylbutanoyl-CoA. (S)-3-Methyl-2-oxopentanoic acid + CoA + NAD+ <=> (S)-2-Methylbutanoyl-CoA + CO2 + NADH + H+ (R03171, EC 1.2.1.25). Catalysed by 2-oxoisovalerate dehydrogenase E1 component subunit alpha: pdhA, Q4V64_47560; 2-oxoisovalerate dehydrogenase E1 component subunit beta: Q4V64_26165, Q4V64_26270; dihydrolipoyl dehydrogenase: lpdA; 2-oxoisovalerate dehydrogenase E2 component (dihydrolipoyl transacylase): Q4V64_26170, Q4V64_26275, Q4V64_47550.
  Oxaloacetate <=> L-Aspartate. L-Aspartate + 2-Oxoglutarate <=> Oxaloacetate + L-Glutamate (R00355, EC 2.6.1.1). Catalysed by aspartate aminotransferase: Q4V64_31075.
  alpha-Isopropylmalate => (2R,3S)-3-Isopropylmalate. (2R,3S)-3-Isopropylmalate <=> alpha-Isopropylmalate (R10170, EC 4.2.1.33). Catalysed by 3-isopropylmalate/(R)-2-methylmalate dehydratase large subunit: leuC; 3-isopropylmalate/(R)-2-methylmalate dehydratase small subunit: leuD.
  (2R,3S)-3-Isopropylmalate => 4-Methyl-2-oxopentanoate. (2R,3S)-3-Isopropylmalate + NAD+ <=> 4-Methyl-2-oxopentanoate + CO2 + NADH + H+ (R10052, EC 1.1.1.85). Catalysed by 3-isopropylmalate dehydrogenase: Q4V64_37350.
  4-Methyl-2-oxopentanoate <=> L-Leucine. L-Leucine + 2-Oxoglutarate <=> 4-Methyl-2-oxopentanoate + L-Glutamate (R01090, EC 2.6.1.42). Catalysed by branched-chain amino acid aminotransferase: Q4V64_09465, Q4V64_37355.
  4-Methyl-2-oxopentanoate => 3-Methylbutanoyl-CoA. 4-Methyl-2-oxopentanoate + CoA + NAD+ <=> 3-Methylbutanoyl-CoA + CO2 + NADH + H+ (R01651, EC 1.2.1.25). Catalysed by 2-oxoisovalerate dehydrogenase E1 component subunit alpha: pdhA, Q4V64_47560; 2-oxoisovalerate dehydrogenase E1 component subunit beta: Q4V64_26165, Q4V64_26270; dihydrolipoyl dehydrogenase: lpdA; 2-oxoisovalerate dehydrogenase E2 component (dihydrolipoyl transacylase): Q4V64_26170, Q4V64_26275, Q4V64_47550.
  L-Alanine <=> Pyruvate. L-Alanine + Glyoxylate <=> Pyruvate + Glycine (R00369, EC 2.6.1.-). Catalysed by 2-aminoadipate transaminase: Q4V64_24600, Q4V64_30090.
  2-(2'-Methylthio)ethylmalic acid <=> 3-(2'-Methylthio)ethylmalic acid (R08620, EC 4.2.1.170). Catalysed by 3-isopropylmalate/(R)-2-methylmalate dehydratase large subunit: leuC.
  Links 2-Oxo-5-methylthiopentanoic acid and Homomethionine. 2-Oxo-5-methylthiopentanoic acid + L-Amino acid <=> Homomethionine + 2-Oxo acid (R08622, EC 2.6.1.-). Catalysed by branched-chain amino acid aminotransferase: Q4V64_09465, Q4V64_37355.
  2-(3'-Methylthio)propylmalic acid <=> 3-(3'-Methylthio)propylmalic acid (R08624, EC 4.2.1.170). Catalysed by 3-isopropylmalate/(R)-2-methylmalate dehydratase large subunit: leuC.
  Links 2-Oxo-6-methylthiohexanoic acid and Dihomomethionine. 2-Oxo-6-methylthiohexanoic acid + L-Amino acid <=> Dihomomethionine + 2-Oxo acid (R08626, EC 2.6.1.-). Catalysed by branched-chain amino acid aminotransferase: Q4V64_09465, Q4V64_37355.
  2-(4'-Methylthio)butylmalic acid <=> 3-(4'-Methylthio)butylmalic acid (R08628, EC 4.2.1.170). Catalysed by 3-isopropylmalate/(R)-2-methylmalate dehydratase large subunit: leuC.
  2-(5'-Methylthio)pentylmalic acid <=> 3-(5'-Methylthio)pentylmalic acid (R08634, EC 4.2.1.170). Catalysed by 3-isopropylmalate/(R)-2-methylmalate dehydratase large subunit: leuC.
  2-(6'-Methylthio)hexylmalic acid <=> 3-(6'-Methylthio)hexylmalic acid (R08641, EC 4.2.1.170). Catalysed by 3-isopropylmalate/(R)-2-methylmalate dehydratase large subunit: leuC.
  2-(7'-Methylthio)heptylmalic acid <=> 3-(7'-Methylthio)heptylmalic acid (R08645, EC 4.2.1.170). Catalysed by 3-isopropylmalate/(R)-2-methylmalate dehydratase large subunit: leuC.

The pathway described above: 2-Oxocarboxylic acid metabolism - Streptomyces sp. NL15-2K
KEGG pathway kbu01210
Class: Pathway map

2-Oxocarboxylic acids, also called 2-oxo acids and alpha-keto acids, are the most elementary set of metabolites that includes pyruvate (2-oxopropanoate), 2-oxobutanoate, oxaloacetate (2-oxosuccinate) and 2-oxoglutarate. This diagram illustrates the architecture of chain extension and modification reaction modules for 2-oxocarboxylic acids. The chain extension module RM001 is a tricarboxylic pathway where acetyl-CoA derived carbon is used to extend the chain length by one. The chain modification modules RM002 (including RM032) and RM033, together with a reductive amination step (RC00006 or RC00036), generate basic and branched-chain amino acids, respectively. The modification module RM030 is used in the biosynthesis of glucosinolates, a class of plant secondary metabolites, for conversion to oxime followed by addition of thio-glucose moiety. Furthermore, the chain extension from 2-oxoadipate to 2-oxosuberate is followed by coenzyme B biosynthesis in methonogenic archaea.

## Modules complete in this genome
  Valine/isoleucine biosynthesis, pyruvate => valine / 2-oxobutanoate => isoleucine (M00019)
  Ornithine biosynthesis, glutamate => ornithine (M00028)
  Ectoine biosynthesis, aspartate => ectoine (M00033)
  Citrate cycle, first carbon oxidation, oxaloacetate => 2-oxoglutarate (M00010)
  Citrate cycle, second carbon oxidation, 2-oxoglutarate => oxaloacetate (M00011)
  Leucine biosynthesis, 2-oxoisovalerate => 2-oxoisocaproate (M00432)
  Pyruvate oxidation, pyruvate => acetyl-CoA (M00307)

## Related pathways
  Citrate cycle (TCA cycle); Arginine biosynthesis; Alanine, aspartate and glutamate metabolism; Glycine, serine and threonine metabolism; Cysteine and methionine metabolism; Valine, leucine and isoleucine biosynthesis; Lysine biosynthesis; Lysine degradation; Pyruvate metabolism; Propanoate metabolism; Methane metabolism
